Transport, biofluid in Homo sapiens (part 49 of 78)
Subsystem of Male whole body metabolic reconstruction, Harvetta. (Digital-Metabolic-Twin-Centre/gpuGEM), a genome-scale metabolic model of Homo sapiens. It holds 19248 reactions and 3 genes.

11709. Kidney_EX_nacvanala(e)_[bc]
   N-Acetylvanilalanine [bc] => N-Acetylvanilalanine [extracellular space]

11710. Kidney_EX_nacvanala(e)_[u]
   N-Acetylvanilalanine [extracellular space] => N-Acetylvanilalanine [compartment u]

11711. Exchange of Ammonia (Kidney) (Kidney_EX_nh4[bcK]_[bc])
   Ammonia [bcK] => Ammonia [bc]

11712. Exchange (Kidney) (Kidney_EX_nicrnt[bcK]_[bc])
   Nicotinic acid mononucleotide [bcK] => Nicotinic acid mononucleotide [bc]

11713. Exchange of Nitric OxideExchange of L-NormetanephrineExchange of Nitrite (Kidney) (Kidney_EX_no[bcK]_[bc])
   Nitric oxide [bcK] => Nitric oxide [bc]

11714. Exchange of Nitrite (Kidney) (Kidney_EX_no2[bcK]_[bc])
   Nitrite [bcK] => Nitrite [bc]

11715. Exchange of L-Normetanephrine (Kidney) (Kidney_EX_normete_L[bcK]_[bc])
   Normetanephrine [bcK] => Normetanephrine [bc]

11716. Exchange of NorepinephrineExchange of Sulfate Derivative of Norepinephrine (Kidney) (Kidney_EX_nrpphr[bcK]_[bc])
   Norepinephrine [bcK] => Norepinephrine [bc]

11717. Exchange of Sulfate Derivative of Norepinephrine (Kidney) (Kidney_EX_nrpphrsf[bcK]_[bc])
   Norepinephrine sulfate [bcK] => Norepinephrine sulfate [bc]

11718. Exchange of N- (Omega)-Hydroxyarginine (Kidney) (Kidney_EX_nwharg[bcK]_[bc])
   N-(o)-Hydroxyarginine [bcK] => N-(o)-Hydroxyarginine [bc]

11719. Exchange of Superoxide AnionExchange of Oxugen (Kidney) (Kidney_EX_o2[bcK]_[bc])
   Oxygen [bcK] => Oxygen [bc]

11720. Exchange of Superoxide Anion (Kidney) (Kidney_EX_o2s[bcK]_[bc])
   Superoxide [bcK] => Superoxide [bc]

11721. Exchange of Oxaloacetate (Kidney) (Kidney_EX_oaa[bcK]_[bc])
   Oxalacetic acid [bcK] => Oxalacetic acid [bc]

11722. Exchange of 9-O-Acetylated Gd3 (Homo Sapiens) (Kidney) (Kidney_EX_oagd3_hs[bcK]_[bc])
   9-O-Acetylated Gd3 [bcK] => 9-O-Acetylated Gd3 [bc]

11723. Exchange of 9-O-Acetylated Gt3 (Homo Sapiens) (Kidney) (Kidney_EX_oagt3_hs[bcK]_[bc])
   9-O-Acetylated Gt3 [bcK] => 9-O-Acetylated Gt3 [bc]

11724. Exchange of Octadecanoate (N-C18:0) (Kidney) (Kidney_EX_ocdca[bcK]_[bc])
   Stearic acid [bcK] => Stearic acid [bc]

11725. Exchange of Octadecenoate (N-C18:1) (Kidney) (Kidney_EX_ocdcea[bcK]_[bc])
   Oleic acid [bcK] => Oleic acid [bc]

11726. Exchange of Octanoate (N-C8:0) (Kidney) (Kidney_EX_octa[bcK]_[bc])
   Caprylic acid [bcK] => Caprylic acid [bc]

11727. Exchange of L-Oleoylcarnitine (Kidney) (Kidney_EX_odecrn[bcK]_[bc])
   Oleoylcarnitine [bcK] => Oleoylcarnitine [bc]

11728. Exchange of Oleoyl Ethanolamide (Kidney) (Kidney_EX_oleth[bcK]_[bc])
   N-Oleoylethanolamine [bcK] => N-Oleoylethanolamine [bc]

11729. Exchange of OrnithineExchange of Ornithine (Kidney) (Kidney_EX_orn[bcK]_[bc])
   Ornithine [bcK] => Ornithine [bc]

11730. Exchange of Ornithine (Kidney) (Kidney_EX_orn_D[bcK]_[bc])
   D-Ornithine [bcK] => D-Ornithine [bc]

11731. Kidney_EX_orn_D(e)_[bc]
   D-Ornithine [bc] => D-Ornithine [extracellular space]

11732. Kidney_EX_orn_D(e)_[u]
   D-Ornithine [extracellular space] => D-Ornithine [compartment u]

11733. Exchange of Ornithine (from[e] toblood) (Liver_EX_orn_D(e)_[bc])
   D-Ornithine [extracellular space] <=> D-Ornithine [bc]

11734. Exchange of OrotateExchange (Kidney) (Kidney_EX_orot[bcK]_[bc])
   Orotic acid [bcK] => Orotic acid [bc]

11735. Exchange (Kidney) (Kidney_EX_orot5p[bcK]_[bc])
   Orotidylic acid [bcK] => Orotidylic acid [bc]

11736. Exchange of Oxalate (Kidney) (Kidney_EX_oxa[bcK]_[bc])
   Oxalic acid [bcK] => Oxalic acid [bc]

11737. Exchange of Phosphatidate (Kidney) (Kidney_EX_pa_hs[bcK]_[bc])
   Phosphatidate [bcK] => Phosphatidate [bc]

11738. Exchange of Phenylacetate (Kidney) (Kidney_EX_pac[bcK]_[bc])
   Phenylacetic acid [bcK] => Phenylacetic acid [bc]

11739. Exchange of 1-Alkyl 2-Acteylglycerol 3-Phosphocholine (Homo Sapiens) (Kidney) (Kidney_EX_paf_hs[bcK]_[bc])
   PC(18:1(9Z)e/2:0) [bcK] => PC(18:1(9Z)e/2:0) [bc]

11740. Exchange of 1-Phosphatidyl-1D-Myo-Inositol (Kidney) (Kidney_EX_pail_hs[bcK]_[bc])
   1-Phosphatidyl-1D-Myo-Inositol [bcK] => 1-Phosphatidyl-1D-Myo-Inositol [bc]

11741. Exchange of 1-Arachidonoylglycerophosphoinositol (Kidney) (Kidney_EX_pailar_hs[bcK]_[bc])
   1-Arachidonoylglycerophosphoinositol [bcK] => 1-Arachidonoylglycerophosphoinositol [bc]

11742. Exchange of 1-Palmitoylglycerophosphoinositol (Kidney) (Kidney_EX_pailpalm_hs[bcK]_[bc])
   1-Palmitoylglycerophosphoinositol [bcK] => 1-Palmitoylglycerophosphoinositol [bc]

11743. Exchange of 1-Stearoylglycerophosphoinositol (Kidney) (Kidney_EX_pailste_hs[bcK]_[bc])
   1-Stearoylglycerophosphoinositol [bcK] => 1-Stearoylglycerophosphoinositol [bc]

11744. Exchange of 2-Linoleoylglycerophosphocholine (Kidney) (Kidney_EX_pchol2linl_hs[bcK]_[bc])
   2-Linoleoylglycerophosphocholine [bcK] => 2-Linoleoylglycerophosphocholine [bc]

11745. Exchange of 2-Oleoylglycerophosphocholine (Kidney) (Kidney_EX_pchol2ole_hs[bcK]_[bc])
   2-Oleoylglycerophosphocholine [bcK] => 2-Oleoylglycerophosphocholine [bc]

11746. Exchange of 2-Palmitoylglycerophosphocholine (Kidney) (Kidney_EX_pchol2palm_hs[bcK]_[bc])
   2-Palmitoylglycerophosphocholine [bcK] => 2-Palmitoylglycerophosphocholine [bc]

11747. Exchange of 2-Stearoylglycerophosphocholine (Kidney) (Kidney_EX_pchol2ste_hs[bcK]_[bc])
   2-Stearoylglycerophosphocholine [bcK] => 2-Stearoylglycerophosphocholine [bc]

11748. Exchange of Phosphatidylcholine (Homo Sapiens) (Kidney) (Kidney_EX_pchol_hs[bcK]_[bc])
   Phosphatidylcholine [bcK] => Phosphatidylcholine [bc]

11749. Exchange of 1-Arachidonoyl-Glycero-3-Phosphocholine (Kidney) (Kidney_EX_pcholar_hs[bcK]_[bc])
   1-Arachidonoyl-Glycero-3-Phosphocholine [bcK] => 1-Arachidonoyl-Glycero-3-Phosphocholine [bc]

11750. Exchange of 1-Docosahexaenoylglycerophosphocholine (Kidney) (Kidney_EX_pcholdoc_hs[bcK]_[bc])
   1-Docosahexaenoylglycerophosphocholine [bcK] => 1-Docosahexaenoylglycerophosphocholine [bc]

11751. Exchange of 1-Eicosadienoylglycerophosphocholine (Delta 11, 14) (Kidney) (Kidney_EX_pcholeic_hs[bcK]_[bc])
   "1-Eicosadienoylglycerophosphocholine (Delta 11,14)" [bcK] => "1-Eicosadienoylglycerophosphocholine (Delta 11,14)" [bc]

11752. Exchange of 1-Eicosatrienoylglycerophosphocholine (Delta 11, 14, 17) (Kidney) (Kidney_EX_pcholet_hs[bcK]_[bc])
   "1-Eicosatrienoylglycerophosphocholine (Delta 11, 14, 17)" [bcK] => "1-Eicosatrienoylglycerophosphocholine (Delta 11, 14, 17)" [bc]

11753. Exchange of 1-Heptadecanoylglycerophosphocholine (Kidney) (Kidney_EX_pcholhep_hs[bcK]_[bc])
   LysoPC(17:0) [bcK] => LysoPC(17:0) [bc]

11754. Exchange of 1-Linoleoylglycerophosphocholine (Delta 9, 12) (Kidney) (Kidney_EX_pchollinl_hs[bcK]_[bc])
   "1-Linoleoylglycerophosphocholine (Delta 9,12)" [bcK] => "1-Linoleoylglycerophosphocholine (Delta 9,12)" [bc]

11755. Exchange of 1-Myristoylglycerophosphocholine (Kidney) (Kidney_EX_pcholmyr_hs[bcK]_[bc])
   LysoPC(18:1(11Z)) [bcK] => LysoPC(18:1(11Z)) [bc]

11756. Exchange of 1-Pentadecanoylglycerophosphocholine, Sn1-Lpc (15:0) (Kidney) (Kidney_EX_pcholn15_hs[bcK]_[bc])
   "1-Pentadecanoylglycerophosphocholine, Sn1-Lpc (15:0)" [bcK] => "1-Pentadecanoylglycerophosphocholine, Sn1-Lpc (15:0)" [bc]

11757. Exchange of 1-Octadeca-Trienoylglycerophosphocholine, Sn1-Lpc (18:3, Delta 6, 9, 12) (Kidney) (Kidney_EX_pcholn1836_hs[bcK]_[bc])
   "1-Octadeca-Trienoylglycerophosphocholine, Sn1-Lpc (18:3, Delta 6, 9, 12)" [bcK] => "1-Octadeca-Trienoylglycerophosphocholine, Sn1-Lpc (18:3, Delta 6, 9, 12)" [bc]

11758. Exchange of 1-Octadeca-Trienoylglycerophosphocholine, Sn1-Lpc (18:3, Delta 9, 12, 15) (Kidney) (Kidney_EX_pcholn183_hs[bcK]_[bc])
   "1-Octadeca-Trienoylglycerophosphocholine, Sn1-Lpc (18:3, Delta 9, 12, 15)" [bcK] => "1-Octadeca-Trienoylglycerophosphocholine, Sn1-Lpc (18:3, Delta 9, 12, 15)" [bc]

11759. Exchange of 1-NoNADecanoylglycerophosphocholine, Sn1-Lpc (19:0) (Kidney) (Kidney_EX_pcholn19_hs[bcK]_[bc])
   "1-Nonadecanoylglycerophosphocholine, Sn1-Lpc (19:0)" [bcK] => "1-Nonadecanoylglycerophosphocholine, Sn1-Lpc (19:0)" [bc]

11760. Exchange of 1-Eicosenoylglycerophosphocholine (Delta 11) , Sn1-Lpc (20:1) (Kidney) (Kidney_EX_pcholn201_hs[bcK]_[bc])
   "1-Eicosenoylglycerophosphocholine (Delta 11) ,Sn1-Lpc (20:1)" [bcK] => "1-Eicosenoylglycerophosphocholine (Delta 11) ,Sn1-Lpc (20:1)" [bc]

11761. Exchange of 1-Dihomo-Linolenoylglycerophosphocholine (20:3, Delta 8, 11, 14), Lysopc A C20:3 (Kidney) (Kidney_EX_pcholn203_hs[bcK]_[bc])
   "1-Dihomo-Linolenoylglycerophosphocholine (20:3, Delta 8, 11, 14), Lysopc A C20:3" [bcK] => "1-Dihomo-Linolenoylglycerophosphocholine (20:3, Delta 8, 11, 14), Lysopc A C20:3" [bc]

11762. Exchange of 1-Eicosatetraenoylglycerophosphocholine (Delta 8, 11, 14, 17), Sn1-Lpc (20:4) (Kidney) (Kidney_EX_pcholn204_hs[bcK]_[bc])
   "LysoPC(20:4(8Z,11Z,14Z,17Z))" [bcK] => "LysoPC(20:4(8Z,11Z,14Z,17Z))" [bc]

11763. Exchange of 1-Eicosapentenoylglycerophosphocholine (Delta 5, 8, 11, 14, 17), Sn1-Lpc (20:5) (Kidney) (Kidney_EX_pcholn205_hs[bcK]_[bc])
   "1-Eicosapentenoylglycerophosphocholine (Delta 5, 8, 11, 14, 17), Sn1-Lpc (20:5)" [bcK] => "1-Eicosapentenoylglycerophosphocholine (Delta 5, 8, 11, 14, 17), Sn1-Lpc (20:5)" [bc]

11764. Exchange of 1-Docosatetraenoylglycerophosphocholine (Delta 7, 10, 13, 16), Sn1-Lpc (22:4) (Kidney) (Kidney_EX_pcholn224_hs[bcK]_[bc])
   "1-Docosatetraenoylglycerophosphocholine (Delta 7, 10, 13, 16), Sn1-Lpc (22:4)" [bcK] => "1-Docosatetraenoylglycerophosphocholine (Delta 7, 10, 13, 16), Sn1-Lpc (22:4)" [bc]

11765. Exchange of 1-Docosapentenoylglycerophosphocholine (Delta 4, 7, 10, 13, 16), Sn1-Lpc (22:5)-W6 (Kidney) (Kidney_EX_pcholn2254_hs[bcK]_[bc])
   "1-Docosapentenoylglycerophosphocholine (Delta 4, 7, 10, 13, 16), Sn1-Lpc (22:5)-W6" [bcK] => "1-Docosapentenoylglycerophosphocholine (Delta 4, 7, 10, 13, 16), Sn1-Lpc (22:5)-W6" [bc]

11766. Exchange of 1-Docosapentenoylglycerophosphocholine (Delta 7, 10, 13, 16, 19), Sn1-Lpc (22:5)-W3 (Kidney) (Kidney_EX_pcholn225_hs[bcK]_[bc])
   "1-Docosapentenoylglycerophosphocholine (Delta 7, 10, 13, 16, 19), Sn1-Lpc (22:5)-W3" [bcK] => "1-Docosapentenoylglycerophosphocholine (Delta 7, 10, 13, 16, 19), Sn1-Lpc (22:5)-W3" [bc]

11767. Exchange of 1-Docosahexenoylglycerophosphocholine (Delta 4, 7, 10, 13, 16, 19), Sn1-Lpc (22:6) (Kidney) (Kidney_EX_pcholn226_hs[bcK]_[bc])
   "1-Docosahexenoylglycerophosphocholine (Delta 4, 7, 10, 13, 16, 19), Sn1-Lpc (22:6)" [bcK] => "1-Docosahexenoylglycerophosphocholine (Delta 4, 7, 10, 13, 16, 19), Sn1-Lpc (22:6)" [bc]

11768. Exchange of 1-Lignocericylglycerophosphocholine (24:0), Lysopc A C24 (Kidney) (Kidney_EX_pcholn24_hs[bcK]_[bc])
   LysoPC(24:0) [bcK] => LysoPC(24:0) [bc]

11769. Exchange of Lysopc A C26:1 (Delta 5) (Kidney) (Kidney_EX_pcholn261_hs[bcK]_[bc])
   Lysopc A C26:1 (Delta 5) [bcK] => Lysopc A C26:1 (Delta 5) [bc]

11770. Exchange of Lysopc A C28:1 (Delta 5) (Kidney) (Kidney_EX_pcholn281_hs[bcK]_[bc])
   Lysopc A C28:1 (Delta 5) [bcK] => Lysopc A C28:1 (Delta 5) [bc]

11771. Exchange of Lysopc A C28:0 (Kidney) (Kidney_EX_pcholn28_hs[bcK]_[bc])
   Lysopc A C28:0 [bcK] => Lysopc A C28:0 [bc]

11772. Exchange of 1-Oleoylglycerophosphocholine (Delta 9) (Kidney) (Kidney_EX_pcholole_hs[bcK]_[bc])
   LysoPC(18:1(9Z)) [bcK] => LysoPC(18:1(9Z)) [bc]

11773. Exchange of 1-Palmitoylglycerophosphocholine (Kidney) (Kidney_EX_pcholpalm_hs[bcK]_[bc])
   1-Palmitoylglycerophosphocholine [bcK] => 1-Palmitoylglycerophosphocholine [bc]

11774. Exchange of 1-Palmitoleoylglycerophosphocholine (Delta 9) (Kidney) (Kidney_EX_pcholpalme_hs[bcK]_[bc])
   1-Palmitoleoylglycerophosphocholine (Delta 9) [bcK] => 1-Palmitoleoylglycerophosphocholine (Delta 9) [bc]

11775. Exchange of 1-Stearoylglycerophosphocholine (Kidney) (Kidney_EX_pcholste_hs[bcK]_[bc])
   LysoPC(18:0) [bcK] => LysoPC(18:0) [bc]

11776. Exchange of Phosphocreatine (Kidney) (Kidney_EX_pcreat[bcK]_[bc])
   Phosphocreatine [bcK] => Phosphocreatine [bc]

11777. Exchange of O-Propanoylcarnitine (Kidney) (Kidney_EX_pcrn[bcK]_[bc])
   Propionylcarnitine [bcK] => Propionylcarnitine [bc]

11778. Exchange of 1-Didecanoylglycerophosphoethanolamine (C12:0 Pe) (Kidney) (Kidney_EX_pe12_hs[bcK]_[bc])
   1-Didecanoylglycerophosphoethanolamine (C12:0 Pe) [bcK] => 1-Didecanoylglycerophosphoethanolamine (C12:0 Pe) [bc]

11779. Kidney_EX_pe12_hs(e)_[bc]
   1-Didecanoylglycerophosphoethanolamine (C12:0 Pe) [bc] => 1-Didecanoylglycerophosphoethanolamine (C12:0 Pe) [extracellular space]

11780. Kidney_EX_pe12_hs(e)_[u]
   1-Didecanoylglycerophosphoethanolamine (C12:0 Pe) [extracellular space] => 1-Didecanoylglycerophosphoethanolamine (C12:0 Pe) [compartment u]

11781. Colon_EX_pe12_hs(e)_[bc]
   1-Didecanoylglycerophosphoethanolamine (C12:0 Pe) [bc] => 1-Didecanoylglycerophosphoethanolamine (C12:0 Pe) [extracellular space]

11782. Liver_EX_pe12_hs(e)_[bc]
   1-Didecanoylglycerophosphoethanolamine (C12:0 Pe) [extracellular space] <=> 1-Didecanoylglycerophosphoethanolamine (C12:0 Pe) [bc]

11783. Exchange of 1-Tridecanoylglycerophosphoethanolamine (C13:0 Pe) (Kidney) (Kidney_EX_pe13_hs[bcK]_[bc])
   1-Tridecanoylglycerophosphoethanolamine (C13:0 Pe) [bcK] => 1-Tridecanoylglycerophosphoethanolamine (C13:0 Pe) [bc]

11784. Kidney_EX_pe13_hs(e)_[bc]
   1-Tridecanoylglycerophosphoethanolamine (C13:0 Pe) [bc] => 1-Tridecanoylglycerophosphoethanolamine (C13:0 Pe) [extracellular space]

11785. Kidney_EX_pe13_hs(e)_[u]
   1-Tridecanoylglycerophosphoethanolamine (C13:0 Pe) [extracellular space] => 1-Tridecanoylglycerophosphoethanolamine (C13:0 Pe) [compartment u]

11786. Colon_EX_pe13_hs(e)_[bc]
   1-Tridecanoylglycerophosphoethanolamine (C13:0 Pe) [bc] => 1-Tridecanoylglycerophosphoethanolamine (C13:0 Pe) [extracellular space]

11787. Liver_EX_pe13_hs(e)_[bc]
   1-Tridecanoylglycerophosphoethanolamine (C13:0 Pe) [extracellular space] <=> 1-Tridecanoylglycerophosphoethanolamine (C13:0 Pe) [bc]

11788. Exchange of 1-Myristoylglycerophosphoethanolamine (C14:0 Pe) (Kidney) (Kidney_EX_pe14_hs[bcK]_[bc])
   1-Myristoylglycerophosphoethanolamine (C14:0 Pe) [bcK] => 1-Myristoylglycerophosphoethanolamine (C14:0 Pe) [bc]

11789. Exchange of 1-Pentadecanoylglycerophosphoethanolamine (C15:0 Pe) (Kidney) (Kidney_EX_pe15_hs[bcK]_[bc])
   1-Pentadecanoylglycerophosphoethanolamine (C15:0 Pe) [bcK] => 1-Pentadecanoylglycerophosphoethanolamine (C15:0 Pe) [bc]

11790. Kidney_EX_pe15_hs(e)_[bc]
   1-Pentadecanoylglycerophosphoethanolamine (C15:0 Pe) [bc] => 1-Pentadecanoylglycerophosphoethanolamine (C15:0 Pe) [extracellular space]

11791. Kidney_EX_pe15_hs(e)_[u]
   1-Pentadecanoylglycerophosphoethanolamine (C15:0 Pe) [extracellular space] => 1-Pentadecanoylglycerophosphoethanolamine (C15:0 Pe) [compartment u]

11792. Colon_EX_pe15_hs(e)_[bc]
   1-Pentadecanoylglycerophosphoethanolamine (C15:0 Pe) [bc] => 1-Pentadecanoylglycerophosphoethanolamine (C15:0 Pe) [extracellular space]

11793. Liver_EX_pe15_hs(e)_[bc]
   1-Pentadecanoylglycerophosphoethanolamine (C15:0 Pe) [extracellular space] <=> 1-Pentadecanoylglycerophosphoethanolamine (C15:0 Pe) [bc]

11794. Ovary_EX_pe15_hs(e)_[bc]
   1-Pentadecanoylglycerophosphoethanolamine (C15:0 Pe) [extracellular space] <=> 1-Pentadecanoylglycerophosphoethanolamine (C15:0 Pe) [bc]

11795. Exchange of 1-Hexadecenoylglycerophosphoethanolamine (C16:1 Pe, Delta 9) (Kidney) (Kidney_EX_pe161_hs[bcK]_[bc])
   "1-Hexadecenoylglycerophosphoethanolamine (C16:1 Pe, Delta 9)" [bcK] => "1-Hexadecenoylglycerophosphoethanolamine (C16:1 Pe, Delta 9)" [bc]

11796. Kidney_EX_pe161_hs(e)_[bc]
   "1-Hexadecenoylglycerophosphoethanolamine (C16:1 Pe, Delta 9)" [bc] => "1-Hexadecenoylglycerophosphoethanolamine (C16:1 Pe, Delta 9)" [extracellular space]

11797. Kidney_EX_pe161_hs(e)_[u]
   "1-Hexadecenoylglycerophosphoethanolamine (C16:1 Pe, Delta 9)" [extracellular space] => "1-Hexadecenoylglycerophosphoethanolamine (C16:1 Pe, Delta 9)" [compartment u]

11798. Colon_EX_pe161_hs(e)_[bc]
   "1-Hexadecenoylglycerophosphoethanolamine (C16:1 Pe, Delta 9)" [bc] => "1-Hexadecenoylglycerophosphoethanolamine (C16:1 Pe, Delta 9)" [extracellular space]

11799. Liver_EX_pe161_hs(e)_[bc]
   "1-Hexadecenoylglycerophosphoethanolamine (C16:1 Pe, Delta 9)" [extracellular space] <=> "1-Hexadecenoylglycerophosphoethanolamine (C16:1 Pe, Delta 9)" [bc]

11800. Exchange of 1-Heptadecanoylglycerophosphoethanolamine (C17:0 Pe) (Kidney) (Kidney_EX_pe17_hs[bcK]_[bc])
   1-Heptadecanoylglycerophosphoethanolamine (C17:0 Pe) [bcK] => 1-Heptadecanoylglycerophosphoethanolamine (C17:0 Pe) [bc]

11801. Exchange of 1-Eicosatrienoylglycerophosphoethanolamine (Delta 11, 14, 17), Lpe (20:3) (Kidney) (Kidney_EX_pe203_hs[bcK]_[bc])
   "1-Eicosatrienoylglycerophosphoethanolamine (Delta 11, 14, 17), Lpe (20:3)" [bcK] => "1-Eicosatrienoylglycerophosphoethanolamine (Delta 11, 14, 17), Lpe (20:3)" [bc]

11802. Exchange of 1-Docosatetraenoyglycerophosphoethanolamine (22:4, Delta 7, 10, 13, 16) (Kidney) (Kidney_EX_pe224_hs[bcK]_[bc])
   "1-Docosatetraenoyglycerophosphoethanolamine (22:4, Delta 7, 10, 13, 16)" [bcK] => "1-Docosatetraenoyglycerophosphoethanolamine (22:4, Delta 7, 10, 13, 16)" [bc]

11803. Kidney_EX_pe224_hs(e)_[bc]
   "1-Docosatetraenoyglycerophosphoethanolamine (22:4, Delta 7, 10, 13, 16)" [bc] => "1-Docosatetraenoyglycerophosphoethanolamine (22:4, Delta 7, 10, 13, 16)" [extracellular space]

11804. Kidney_EX_pe224_hs(e)_[u]
   "1-Docosatetraenoyglycerophosphoethanolamine (22:4, Delta 7, 10, 13, 16)" [extracellular space] => "1-Docosatetraenoyglycerophosphoethanolamine (22:4, Delta 7, 10, 13, 16)" [compartment u]

11805. Liver_EX_pe224_hs(e)_[bc]
   "1-Docosatetraenoyglycerophosphoethanolamine (22:4, Delta 7, 10, 13, 16)" [extracellular space] <=> "1-Docosatetraenoyglycerophosphoethanolamine (22:4, Delta 7, 10, 13, 16)" [bc]

11806. Cervix_EX_pe224_hs(e)_[bc]
   "1-Docosatetraenoyglycerophosphoethanolamine (22:4, Delta 7, 10, 13, 16)" [extracellular space] <=> "1-Docosatetraenoyglycerophosphoethanolamine (22:4, Delta 7, 10, 13, 16)" [bc]

11807. Exchange of 1-Docosahexenoylglyceroethanolamine (Delta 4, 7, 10, 13, 16, 19), Lpe (22:6) (Kidney) (Kidney_EX_pe226_hs[bcK]_[bc])
   "1-Docosahexenoylglyceroethanolamine (Delta 4, 7, 10, 13, 16, 19), Lpe (22:6)" [bcK] => "1-Docosahexenoylglyceroethanolamine (Delta 4, 7, 10, 13, 16, 19), Lpe (22:6)" [bc]

11808. Exchange of 2-Linoleoylglycerophosphoethanolamine (Kidney) (Kidney_EX_pe2linl_hs[bcK]_[bc])
   2-Linoleoylglycerophosphoethanolamine [bcK] => 2-Linoleoylglycerophosphoethanolamine [bc]

11809. Exchange of Phosphatidylethanolamine (Kidney) (Kidney_EX_pe_hs[bcK]_[bc])
   Phosphatidylethanolamine [bcK] => Phosphatidylethanolamine [bc]

11810. Exchange of 1-Arachidonoyl-Sn-Glycero-3-Phosphoethanolamine (Kidney) (Kidney_EX_pear_hs[bcK]_[bc])
   1-Arachidonoyl-Sn-Glycero-3-Phosphoethanolamine [bcK] => 1-Arachidonoyl-Sn-Glycero-3-Phosphoethanolamine [bc]

11811. Exchange of 1-Dihomo-Linolenoylglycerophosphoethanolamine (20:3, Delta 8, 11, 14) (Kidney) (Kidney_EX_pedh203_hs[bcK]_[bc])
   "1-Dihomo-Linolenoylglycerophosphoethanolamine (20:3, Delta 8, 11, 14)" [bcK] => "1-Dihomo-Linolenoylglycerophosphoethanolamine (20:3, Delta 8, 11, 14)" [bc]

11812. Kidney_EX_pedh203_hs(e)_[bc]
   "1-Dihomo-Linolenoylglycerophosphoethanolamine (20:3, Delta 8, 11, 14)" [bc] => "1-Dihomo-Linolenoylglycerophosphoethanolamine (20:3, Delta 8, 11, 14)" [extracellular space]

11813. Kidney_EX_pedh203_hs(e)_[u]
   "1-Dihomo-Linolenoylglycerophosphoethanolamine (20:3, Delta 8, 11, 14)" [extracellular space] => "1-Dihomo-Linolenoylglycerophosphoethanolamine (20:3, Delta 8, 11, 14)" [compartment u]

11814. Colon_EX_pedh203_hs(e)_[bc]
   "1-Dihomo-Linolenoylglycerophosphoethanolamine (20:3, Delta 8, 11, 14)" [bc] => "1-Dihomo-Linolenoylglycerophosphoethanolamine (20:3, Delta 8, 11, 14)" [extracellular space]

11815. Liver_EX_pedh203_hs(e)_[bc]
   "1-Dihomo-Linolenoylglycerophosphoethanolamine (20:3, Delta 8, 11, 14)" [extracellular space] <=> "1-Dihomo-Linolenoylglycerophosphoethanolamine (20:3, Delta 8, 11, 14)" [bc]

11816. Stomach_EX_pedh203_hs(e)_[bc]
   "1-Dihomo-Linolenoylglycerophosphoethanolamine (20:3, Delta 8, 11, 14)" [extracellular space] <=> "1-Dihomo-Linolenoylglycerophosphoethanolamine (20:3, Delta 8, 11, 14)" [bc]

11817. Exchange of 1-Linoleoylglycerophosphoethanolamine (Delta 9, 12) (Kidney) (Kidney_EX_pelinl_hs[bcK]_[bc])
   "1-Linoleoylglycerophosphoethanolamine (Delta 9,12)" [bcK] => "1-Linoleoylglycerophosphoethanolamine (Delta 9,12)" [bc]

11818. Exchange of Pentadecanoyl Thanolamide (C15:0) (Kidney) (Kidney_EX_pendecaeth[bcK]_[bc])
   Pentadecanoyl Thanolamide (C15:0) [bcK] => Pentadecanoyl Thanolamide (C15:0) [bc]

11819. Exchange of 1-Oleoylglycerophosphoethanolamine (Delta 9) (Kidney) (Kidney_EX_peole_hs[bcK]_[bc])
   1-Oleoylglycerophosphoethanolamine (Delta 9) [bcK] => 1-Oleoylglycerophosphoethanolamine (Delta 9) [bc]

11820. Exchange of PhosphoenolpyruvateExchange of 1-Palmitoylglycerophosphoethanolamine (Kidney) (Kidney_EX_pep[bcK]_[bc])
   Phosphoenolpyruvic acid [bcK] => Phosphoenolpyruvic acid [bc]

11821. Exchange of 1-Palmitoylglycerophosphoethanolamine (Kidney) (Kidney_EX_pepalm_hs[bcK]_[bc])
   1-Palmitoylglycerophosphoethanolamine [bcK] => 1-Palmitoylglycerophosphoethanolamine [bc]

11822. Exchange of 1-Stearoylglycerophosphoethanolamine (Kidney) (Kidney_EX_peste_hs[bcK]_[bc])
   1-Stearoylglycerophosphoethanolamine [bcK] => 1-Stearoylglycerophosphoethanolamine [bc]

11823. Exchange of Phosphatidylglycerol (Homo Sapiens) (Kidney) (Kidney_EX_pglyc_hs[bcK]_[bc])
   Phosphatidylglycerol [bcK] => Phosphatidylglycerol [bc]

11824. Exchange of Phenylacetylglycine (Kidney) (Kidney_EX_phacgly[bcK]_[bc])
   Phenylacetylglycine [bcK] => Phenylacetylglycine [bc]

11825. Exchange of L-Phenylalanine (Kidney) (Kidney_EX_phe_L[bcK]_[bc])
   L-Phenylalanine [bcK] => L-Phenylalanine [bc]

11826. Exchange of Alpha-N-Phenylacetyl-L-Glutamine (Kidney) (Kidney_EX_pheacgln[bcK]_[bc])
   Alpha-N-Phenylacetyl-L-glutamine [bcK] => Alpha-N-Phenylacetyl-L-glutamine [bc]

11827. Exchange of Phenylacetylglycine (Kidney) (Kidney_EX_pheacgly[bcK]_[bc])
   Phenylacetylglycine [bcK] => Phenylacetylglycine [bc]

11828. Exchange of Heme (Kidney) (Kidney_EX_pheme[bcK]_[bc])
   Heme [bcK] => Heme [bc]

11829. Exchange of Phenyl Lactate (Kidney) (Kidney_EX_phlac[bcK]_[bc])
   Phenyllactate [bcK] => Phenyllactate [bc]

11830. Exchange of Phenylpyruvate (Kidney) (Kidney_EX_phpyr[bcK]_[bc])
   Phenylpyruvic acid [bcK] => Phenylpyruvic acid [bc]

11831. Exchange of Phylloquinone (Kidney) (Kidney_EX_phyQ[bcK]_[bc])
   Vitamin K1 [bcK] => Vitamin K1 [bc]

11832. Exchange of Phytanic Acid (Kidney) (Kidney_EX_phyt[bcK]_[bc])
   Phytanic acid [bcK] => Phytanic acid [bc]

11833. Kidney_EX_phyt(e)_[bc]
   Phytanic acid [bc] => Phytanic acid [extracellular space]

11834. Kidney_EX_phyt(e)_[u]
   Phytanic acid [extracellular space] => Phytanic acid [compartment u]

11835. Exchange of Phytanic Acid (from[e] toblood) (Liver_EX_phyt(e)_[bc])
   Phytanic acid [extracellular space] <=> Phytanic acid [bc]

11836. Exchange of Phytanic Acid (frombloodto[e] (Gall_EX_phyt(e)_[bc])
   Phytanic acid [bc] => Phytanic acid [extracellular space]

11837. Exchange of Phytanic Acid (frombloodto[e] (Pancreas_EX_phyt(e)_[bc])
   Phytanic acid [bc] => Phytanic acid [extracellular space]

11838. Exchange of Phytanic Acid (from[e] toblood) (Lung_EX_phyt(e)_[bc])
   Phytanic acid [extracellular space] <=> Phytanic acid [bc]

11839. Exchange of Phytanic Acid (from[e] toblood) (Muscle_EX_phyt(e)_[bc])
   Phytanic acid [extracellular space] <=> Phytanic acid [bc]

11840. Exchange of Phytanic Acid (from[e] toblood) (Skin_EX_phyt(e)_[bc])
   Phytanic acid [extracellular space] <=> Phytanic acid [bc]

11841. Exchange of Phytanic Acid (from[e] toblood) (Heart_EX_phyt(e)_[bc])
   Phytanic acid [extracellular space] <=> Phytanic acid [bc]

11842. Exchange of Phytanic Acid (from[e] toblood) (Agland_EX_phyt(e)_[bc])
   Phytanic acid [extracellular space] <=> Phytanic acid [bc]

11843. Exchange of Phytanic Acid (from[e] toblood) (Urinarybladder_EX_phyt(e)_[bc])
   Phytanic acid [extracellular space] <=> Phytanic acid [bc]

11844. Exchange of Phytanic Acid (from[e] toblood) (Thyroidgland_EX_phyt(e)_[bc])
   Phytanic acid [extracellular space] <=> Phytanic acid [bc]

11845. Exchange of Phytanic Acid (from[e] toblood) (Pthyroidgland_EX_phyt(e)_[bc])
   Phytanic acid [extracellular space] <=> Phytanic acid [bc]

11846. Exchange of Phytanic Acid (from[e] toblood) (Stomach_EX_phyt(e)_[bc])
   Phytanic acid [extracellular space] <=> Phytanic acid [bc]

11847. Exchange of Phytanic Acid (from[e] toblood) (Ovary_EX_phyt(e)_[bc])
   Phytanic acid [extracellular space] <=> Phytanic acid [bc]

11848. Exchange of Phytanic Acid (from[e] toblood) (Uterus_EX_phyt(e)_[bc])
   Phytanic acid [extracellular space] <=> Phytanic acid [bc]

11849. Exchange of Phytanic Acid (from[e] toblood) (Breast_EX_phyt(e)_[bc])
   Phytanic acid [extracellular space] <=> Phytanic acid [bc]

11850. Exchange of Phytanic Acid (from[e] toblood) (Cervix_EX_phyt(e)_[bc])
   Phytanic acid [extracellular space] <=> Phytanic acid [bc]

11851. Fatty Acid Transport via Diffusion (BBB) (BBB_PHYT[CSF]upt)
   Phytanic acid [bc] => Phytanic acid [csf]

11852. Exchange of Phytanic Acid (from[e] tocerebrospinal fluid) (Brain_EX_phyt(e)_[csf])
   Phytanic acid [extracellular space] <=> Phytanic acid [csf]

11853. Fatty Acid Transport via Diffusion (BBB) (BBB_PHYT[CSF]exp)
   Phytanic acid [csf] => Phytanic acid [bc]

11854. Exchange of Phosphate (Kidney) (Kidney_EX_pi[bcK]_[bc])
   Phosphate [bcK] => Phosphate [bc]

11855. Exchange of Palmitoylethanolamide (Kidney) (Kidney_EX_pmeth[bcK]_[bc])
   Palmitoylethanolamide [bcK] => Palmitoylethanolamide [bc]

11856. Exchange of L-Palmitoylcarnitine (Kidney) (Kidney_EX_pmtcrn[bcK]_[bc])
   L-Palmitoylcarnitine [bcK] => L-Palmitoylcarnitine [bc]

11857. Exchange of (R)-Pantothenate (Kidney) (Kidney_EX_pnto_R[bcK]_[bc])
   Pantothenic acid [bcK] => Pantothenic acid [bc]

11858. Exchange of Propionate (Kidney) (Kidney_EX_ppa[bcK]_[bc])
   Propionic acid [bcK] => Propionic acid [bc]

11859. Exchange of Porphobilinogen (Kidney) (Kidney_EX_ppbng[bcK]_[bc])
   Porphobilinogen [bcK] => Porphobilinogen [bc]

11860. Exchange of PpiExchange of Propionyl-Glycine (Kidney) (Kidney_EX_ppi[bcK]_[bc])
   Pyrophosphate [bcK] => Pyrophosphate [bc]

11861. Exchange of Propionyl-Glycine (Kidney) (Kidney_EX_ppiogly[bcK]_[bc])
   Propionyl-Glycine [bcK] => Propionyl-Glycine [bc]

11862. Kidney_EX_ppiogly(e)_[bc]
   Propionyl-Glycine [bc] => Propionyl-Glycine [extracellular space]

11863. Kidney_EX_ppiogly(e)_[u]
   Propionyl-Glycine [extracellular space] => Propionyl-Glycine [compartment u]

11864. Exchange of Protoporphyrin (Kidney) (Kidney_EX_ppp9[bcK]_[bc])
   Protoporphyrin IX [bcK] => Protoporphyrin IX [bc]

11865. Exchange of PregnenoloneExchange of Pregnenolone Sulfate (Kidney) (Kidney_EX_prgnlone[bcK]_[bc])
   Pregnenolone [bcK] => Pregnenolone [bc]

11866. Exchange of Pregnenolone Sulfate (Kidney) (Kidney_EX_prgnlones[bcK]_[bc])
   Pregnenolone sulfate [bcK] => Pregnenolone sulfate [bc]

11867. Exchange of Progesterone (Kidney) (Kidney_EX_prgstrn[bcK]_[bc])
   Progesterone [bcK] => Progesterone [bc]

11868. Exchange of L-Proline (Kidney) (Kidney_EX_pro_L[bcK]_[bc])
   L-Proline [bcK] => L-Proline [bc]

11869. Exchange of L-Prolinylglycine (Kidney) (Kidney_EX_progly[bcK]_[bc])
   L-Prolinylglycine [bcK] => L-Prolinylglycine [bc]

11870. Exchange of Prostaglandin D2 (Kidney) (Kidney_EX_prostgd2[bcK]_[bc])
   Prostaglandin D2 [bcK] => Prostaglandin D2 [bc]

11871. Exchange of Prostaglandin E1 (Kidney) (Kidney_EX_prostge1[bcK]_[bc])
   Prostaglandin E1 [bcK] => Prostaglandin E1 [bc]

11872. Kidney_EX_prostge1(e)_[bc]
   Prostaglandin E1 [bc] => Prostaglandin E1 [extracellular space]

11873. Kidney_EX_prostge1(e)_[u]
   Prostaglandin E1 [extracellular space] => Prostaglandin E1 [compartment u]

11874. Exchange of Prostaglandin E1 (from[e] toblood) (Liver_EX_prostge1(e)_[bc])
   Prostaglandin E1 [extracellular space] <=> Prostaglandin E1 [bc]

11875. Colon_EX_prostge1(e)_[bc]
   Prostaglandin E1 [bc] => Prostaglandin E1 [extracellular space]

11876. Exchange of Prostaglandin E2 (Kidney) (Kidney_EX_prostge2[bcK]_[bc])
   Prostaglandin E2 [bcK] => Prostaglandin E2 [bc]

11877. Exchange of Prostaglandin F2Alpha (Kidney) (Kidney_EX_prostgf2[bcK]_[bc])
   Prostaglandin F2a [bcK] => Prostaglandin F2a [bc]

11878. Exchange of Prostaglandin H2 (Kidney) (Kidney_EX_prostgh2[bcK]_[bc])
   Prostaglandin H2 [bcK] => Prostaglandin H2 [bc]

11879. Exchange of Prostaglandin I2 (Kidney) (Kidney_EX_prostgi2[bcK]_[bc])
   Prostaglandin I2 [bcK] => Prostaglandin I2 [bc]

11880. Exchange of 5-O-Phosphonato-Alpha-D-Ribofuranosyl Diphosphate (Kidney) (Kidney_EX_prpp[bcK]_[bc])
   Phosphoribosyl pyrophosphate [bcK] => Phosphoribosyl pyrophosphate [bc]

11881. Exchange of Phosphatidylserine (Homo Sapiens) (Kidney) (Kidney_EX_ps_hs[bcK]_[bc])
   Phosphatidylserine [bcK] => Phosphatidylserine [bc]

11882. Exchange of O-Phospho-L-Serine (Kidney) (Kidney_EX_pser_L[bcK]_[bc])
   Phosphoserine [bcK] => Phosphoserine [bc]

11883. Exchange of Pentadecanoate (Kidney) (Kidney_EX_ptdca[bcK]_[bc])
   Pentadecanoic acid [bcK] => Pentadecanoic acid [bc]

11884. Kidney_EX_ptdca(e)_[bc]
   Pentadecanoic acid [bc] => Pentadecanoic acid [extracellular space]

11885. Kidney_EX_ptdca(e)_[u]
   Pentadecanoic acid [extracellular space] => Pentadecanoic acid [compartment u]

11886. Exchange of Pentadecanoate (from[e] toblood) (Liver_EX_ptdca(e)_[bc])
   Pentadecanoic acid [extracellular space] <=> Pentadecanoic acid [bc]

11887. Exchange of Pentadecanoate (from[e] toblood) (Lung_EX_ptdca(e)_[bc])
   Pentadecanoic acid [extracellular space] <=> Pentadecanoic acid [bc]

11888. Exchange of Pentadecanoate (from[e] toblood) (Muscle_EX_ptdca(e)_[bc])
   Pentadecanoic acid [extracellular space] <=> Pentadecanoic acid [bc]

11889. Exchange of Pentadecanoate (from[e] toblood) (Skin_EX_ptdca(e)_[bc])
   Pentadecanoic acid [extracellular space] <=> Pentadecanoic acid [bc]

11890. Exchange of Pentadecanoate (from[e] toblood) (Adipocytes_EX_ptdca(e)_[bc])
   Pentadecanoic acid [extracellular space] <=> Pentadecanoic acid [bc]

11891. Exchange of Pentadecanoate (from[e] toblood) (Heart_EX_ptdca(e)_[bc])
   Pentadecanoic acid [extracellular space] <=> Pentadecanoic acid [bc]

11892. Exchange of 1, 4-Butanediammonium (Kidney) (Kidney_EX_ptrc[bcK]_[bc])
   Putrescine [bcK] => Putrescine [bc]

11893. Exchange of Pyridoxamine (Kidney) (Kidney_EX_pydam[bcK]_[bc])
   Pyridoxamine [bcK] => Pyridoxamine [bc]

11894. Exchange of Pyridoxal 5-PhosphateExchange of PyridoxineExchange of Pyridoxal (Kidney) (Kidney_EX_pydx[bcK]_[bc])
   Pyridoxal [bcK] => Pyridoxal [bc]

11895. Exchange of Pyridoxal 5-Phosphate (Kidney) (Kidney_EX_pydx5p[bcK]_[bc])
   Pyridoxal 5'-phosphate [bcK] => Pyridoxal 5'-phosphate [bc]

11896. Exchange of Pyridoxine (Kidney) (Kidney_EX_pydxn[bcK]_[bc])
   Pyridoxine [bcK] => Pyridoxine [bc]

11897. Exchange of Pyruvate (Kidney) (Kidney_EX_pyr[bcK]_[bc])
   Pyruvic acid [bcK] => Pyruvic acid [bc]

11898. Exchange of UbiquinoneExchange of Ubiquinol (Kidney) (Kidney_EX_q10[bcK]_[bc])
   Ubiquinone-1 [bcK] => Ubiquinone-1 [bc]

11899. Exchange of Ubiquinol (Kidney) (Kidney_EX_q10h2[bcK]_[bc])
   QH2 [bcK] => QH2 [bc]

11900. Exchange of Quinolinic Acid (Kidney) (Kidney_EX_quln[bcK]_[bc])
   Quinolinic acid [bcK] => Quinolinic acid [bc]

11901. Exchange of Ribitol (Kidney) (Kidney_EX_rbt[bcK]_[bc])
   Ribitol [bcK] => Ribitol [bc]

11902. Exchange of Fatty Acid Retinol (Kidney) (Kidney_EX_retfa[bcK]_[bc])
   Fatty Acid Retinol [bcK] => Fatty Acid Retinol [bc]

11903. Kidney_EX_retfa(e)_[bc]
   Fatty Acid Retinol [bc] => Fatty Acid Retinol [extracellular space]

11904. Kidney_EX_retfa(e)_[u]
   Fatty Acid Retinol [extracellular space] => Fatty Acid Retinol [compartment u]

11905. Exchange of Fatty Acid Retinol (from[e] toblood) (Liver_EX_retfa(e)_[bc])
   Fatty Acid Retinol [extracellular space] <=> Fatty Acid Retinol [bc]

11906. Retinol AcyltransferaseFatty Acid Retinol EffluxFatty Acid Retinol Efflux (9-Cis)Fatty Acid Retinol Efflux (11-Cis) (BBB) (BBB_RETFA[CSF]upt)
   Fatty Acid Retinol [bc] => Fatty Acid Retinol [csf]

11907. Exchange of Fatty Acid Retinol (from[e] tocerebrospinal fluid) (Brain_EX_retfa(e)_[csf])
   Fatty Acid Retinol [extracellular space] <=> Fatty Acid Retinol [csf]

11908. Retinol AcyltransferaseFatty Acid Retinol EffluxFatty Acid Retinol Efflux (9-Cis)Fatty Acid Retinol Efflux (11-Cis) (BBB) (BBB_RETFA[CSF]exp)
   Fatty Acid Retinol [csf] => Fatty Acid Retinol [bc]

11909. Monocyte_EX_retfa(e)_[bc]
   Fatty Acid Retinol [extracellular space] <=> Fatty Acid Retinol [bc]

11910. Skin_EX_retfa(e)_[bc]
   Fatty Acid Retinol [extracellular space] <=> Fatty Acid Retinol [bc]

11911. Exchange of Retinal (Kidney) (Kidney_EX_retinal[bcK]_[bc])
   Retinal [bcK] => Retinal [bc]

11912. Exchange of RetinolExchange of 9-Cis-RetinolExchange of Cis-11-Retinol (Kidney) (Kidney_EX_retinol[bcK]_[bc])
   Vitamin A [bcK] => Vitamin A [bc]

11913. Exchange of 9-Cis-Retinol (Kidney) (Kidney_EX_retinol_9_cis[bcK]_[bc])
   Vitamin A [bcK] => Vitamin A [bc]

11914. Kidney_EX_retinol_9_cis(e)_[bc]
   Vitamin A [bc] => Vitamin A [extracellular space]

11915. Kidney_EX_retinol_9_cis(e)_[u]
   Vitamin A [extracellular space] => Vitamin A [compartment u]

11916. Exchange of Cis-11-Retinol (Kidney) (Kidney_EX_retinol_cis_11[bcK]_[bc])
   11-cis-Retinol [bcK] => 11-cis-Retinol [bc]

11917. Exchange of RetinoateExchange of Retinoyl Glucuronide (Kidney) (Kidney_EX_retn[bcK]_[bc])
   All-trans-retinoic acid [bcK] => All-trans-retinoic acid [bc]

11918. Exchange of Retinoyl Glucuronide (Kidney) (Kidney_EX_retnglc[bcK]_[bc])
   Retinoyl b-glucuronide [bcK] => Retinoyl b-glucuronide [bc]

11919. Kidney_EX_retnglc(e)_[bc]
   Retinoyl b-glucuronide [bc] => Retinoyl b-glucuronide [extracellular space]

11920. Kidney_EX_retnglc(e)_[u]
   Retinoyl b-glucuronide [extracellular space] => Retinoyl b-glucuronide [compartment u]

11921. Exchange of Ribose (Kidney) (Kidney_EX_rib_D[bcK]_[bc])
   D-Ribose [bcK] => D-Ribose [bc]

11922. Exchange of Riboflavin (Kidney) (Kidney_EX_ribflv[bcK]_[bc])
   Riboflavin [bcK] => Riboflavin [bc]

11923. Exchange of De-Fuc Form of Pa6Exchange of De-Fuc Form of Pa6 (W/O Peptide Linkage) (Kidney) (Kidney_EX_s2l2n2m2m[bcK]_[bc])
   De-Fuc Form Of Pa6 (Wo Peptide Linkage) [bcK] => De-Fuc Form Of Pa6 (Wo Peptide Linkage) [bc]

11924. Kidney_EX_s2l2n2m2m(e)_[bc]
   De-Fuc Form Of Pa6 (Wo Peptide Linkage) [bc] => De-Fuc Form Of Pa6 (Wo Peptide Linkage) [extracellular space]

11925. Kidney_EX_s2l2n2m2m(e)_[u]
   De-Fuc Form Of Pa6 (Wo Peptide Linkage) [extracellular space] => De-Fuc Form Of Pa6 (Wo Peptide Linkage) [compartment u]

11926. Exchange of De-Fuc Form of Pa6 (W/O Peptide Linkage) (from[e] toblood) (Liver_EX_s2l2n2m2m(e)_[bc])
   De-Fuc Form Of Pa6 (Wo Peptide Linkage) [extracellular space] <=> De-Fuc Form Of Pa6 (Wo Peptide Linkage) [bc]

11927. Exchange of De-Fuc Form of Pa6 (W/O Peptide Linkage) (frombloodto[e] (Gall_EX_s2l2n2m2m(e)_[bc])
   De-Fuc Form Of Pa6 (Wo Peptide Linkage) [bc] => De-Fuc Form Of Pa6 (Wo Peptide Linkage) [extracellular space]

11928. Exchange of De-Fuc Form of Pa6 (W/O Peptide Linkage) (frombloodto[e] (Pancreas_EX_s2l2n2m2m(e)_[bc])
   De-Fuc Form Of Pa6 (Wo Peptide Linkage) [bc] => De-Fuc Form Of Pa6 (Wo Peptide Linkage) [extracellular space]

11929. Exchange of De-Fuc Form of Pa6 (W/O Peptide Linkage) (from[e] toblood) (Spleen_EX_s2l2n2m2m(e)_[bc])
   De-Fuc Form Of Pa6 (Wo Peptide Linkage) [extracellular space] <=> De-Fuc Form Of Pa6 (Wo Peptide Linkage) [bc]

11930. Exchange of De-Fuc Form of Pa6 (W/O Peptide Linkage) (from[e] toblood) (Lung_EX_s2l2n2m2m(e)_[bc])
   De-Fuc Form Of Pa6 (Wo Peptide Linkage) [extracellular space] <=> De-Fuc Form Of Pa6 (Wo Peptide Linkage) [bc]

11931. Exchange of De-Fuc Form of Pa6 (W/O Peptide Linkage) (from[e] toblood) (Skin_EX_s2l2n2m2m(e)_[bc])
   De-Fuc Form Of Pa6 (Wo Peptide Linkage) [extracellular space] <=> De-Fuc Form Of Pa6 (Wo Peptide Linkage) [bc]

11932. Exchange of De-Fuc Form of Pa6 (W/O Peptide Linkage) (from[e] toblood) (Retina_EX_s2l2n2m2m(e)_[bc])
   De-Fuc Form Of Pa6 (Wo Peptide Linkage) [extracellular space] <=> De-Fuc Form Of Pa6 (Wo Peptide Linkage) [bc]

11933. Exchange of De-Fuc Form of Pa6 (W/O Peptide Linkage) (from[e] toblood) (Heart_EX_s2l2n2m2m(e)_[bc])
   De-Fuc Form Of Pa6 (Wo Peptide Linkage) [extracellular space] <=> De-Fuc Form Of Pa6 (Wo Peptide Linkage) [bc]

11934. Exchange of De-Fuc Form of Pa6 (W/O Peptide Linkage) (from[e] toblood) (Agland_EX_s2l2n2m2m(e)_[bc])
   De-Fuc Form Of Pa6 (Wo Peptide Linkage) [extracellular space] <=> De-Fuc Form Of Pa6 (Wo Peptide Linkage) [bc]

11935. Exchange of De-Fuc Form of Pa6 (W/O Peptide Linkage) (from[e] toblood) (Urinarybladder_EX_s2l2n2m2m(e)_[bc])
   De-Fuc Form Of Pa6 (Wo Peptide Linkage) [extracellular space] <=> De-Fuc Form Of Pa6 (Wo Peptide Linkage) [bc]

11936. Exchange of De-Fuc Form of Pa6 (W/O Peptide Linkage) (from[e] toblood) (Thyroidgland_EX_s2l2n2m2m(e)_[bc])
   De-Fuc Form Of Pa6 (Wo Peptide Linkage) [extracellular space] <=> De-Fuc Form Of Pa6 (Wo Peptide Linkage) [bc]

11937. Exchange of De-Fuc Form of Pa6 (W/O Peptide Linkage) (from[e] toblood) (Pthyroidgland_EX_s2l2n2m2m(e)_[bc])
   De-Fuc Form Of Pa6 (Wo Peptide Linkage) [extracellular space] <=> De-Fuc Form Of Pa6 (Wo Peptide Linkage) [bc]

11938. Exchange of De-Fuc Form of Pa6 (W/O Peptide Linkage) (from[e] toblood) (Stomach_EX_s2l2n2m2m(e)_[bc])
   De-Fuc Form Of Pa6 (Wo Peptide Linkage) [extracellular space] <=> De-Fuc Form Of Pa6 (Wo Peptide Linkage) [bc]

11939. Exchange of De-Fuc Form of Pa6 (W/O Peptide Linkage) (from[e] toblood) (Uterus_EX_s2l2n2m2m(e)_[bc])
   De-Fuc Form Of Pa6 (Wo Peptide Linkage) [extracellular space] <=> De-Fuc Form Of Pa6 (Wo Peptide Linkage) [bc]